AGORA2 Escherichia coli KTE175: Fatty acid biosynthesis
Organism: Escherichia coli KTE175
3 reactions and 2 genes.

1. 3-Hydroxy-OPC4-CoA :NAD+ Oxidoreductase
   3-Hydroxy-OPC4-CoA + NAD+ <=> 3-Oxo-OPC4-CoA + H+ + NADH  (cytosol)
   Genes: A135_RS00635 or A135_RS08845

2. 3-Hydroxy-OPC6-CoA:NAD+ Oxidoreductase
   3-Hydroxy-OPC6-CoA + NAD+ <=> 3-Oxo-OPC6-CoA + H+ + NADH  (cytosol)
   Genes: A135_RS08845 or A135_RS00635

3. 3-Hydroxy-OPC8-CoA:NAD+ Oxidoreductase
   3-Hydroxy-OPC8-CoA + NAD+ <=> 3-Oxo-OPC8-CoA + H+ + NADH  (cytosol)
   Genes: A135_RS08845 or A135_RS00635

Genes: A135_RS00635, A135_RS08845